Arginine and proline metabolism in Aeromonas veronii (strain B565)
Subsystem of Path2Models BMID000000140657, a genome-scale metabolic model of Aeromonas veronii (strain B565). It holds 54 reactions and 75 genes.
The model assigns no subsystems; reactions are grouped by the KEGG pathway of their KEGG reaction, so a group may be only a fragment of its pathway. Arrows are two-way because the pipeline did not curate directions.

- H(+) + L-glutamine zwitterion + ADP + phosphate ⇌ NH4(+) + ATP + L-glutamate in the intracellular. L-Glutamate:ammonia ligase (ADP-forming) (EC 6.3.1.2), encoded by B565_0129 or B565_3816 or B565_0868 or MetaCyc_GHKF_137_MONOMER or MetaCyc_GHKF_3940_MONOMER.
- H2O + NAD(+) + L-glutamate ⇌ H(+) + NADH(2-) + NH4(+) + 2-oxoglutarate in the intracellular. L-glutamate:NAD+ oxidoreductase (deaminating) (EC 1.4.1.2, 1.4.1.3, 1.4.1.4), encoded by B565_1958 or B565_2406 or B565_2407 or MetaCyc_GHKF_2028_MONOMER.
- 2-oxoglutarate + N(2)-acetyl-L-ornithine zwitterion ⇌ 2-acetamido-5-oxopentanoate + L-glutamate in the intracellular. N2-Acetyl-L-ornithine:2-oxoglutarate aminotransferase (EC 2.6.1.11), encoded by B565_0979 or MetaCyc_GHKF_1019_MONOMER or MetaCyc_GHKF_1747_MONOMER.
- H(+) + N-acetyl-L-gamma-glutamyl phosphate(3-) + NADPH ⇌ 2-acetamido-5-oxopentanoate + NADP(+) + phosphate in the intracellular. N-acetyl-L-glutamate-5-semialdehyde:NADP+ 5-oxidoreductase (phosphrylating) (EC 1.2.1.38), encoded by B565_0389 or MetaCyc_GHKF_408_MONOMER.
- 2 H2O + (S)-1-pyrroline-5-carboxylate + NADP(+) ⇌ H(+) + NADPH + L-glutamate in the intracellular. (S)-1-pyrroline-5-carboxylate:NADP+ oxidoreductase (EC 1.5.1.12), encoded by B565_0755 or MetaCyc_GHKF_787_MONOMER.
- H2O + L-glutamine zwitterion ⇌ NH4(+) + L-glutamate in the intracellular. L-Glutamine amidohydrolase (EC 1.4.1.13, 1.4.7.1, 3.5.1.2, 3.5.1.38, 4.3.3.6, 6.3.5.4, 6.3.5.5), encoded by B565_0868 or B565_0129 or B565_3816 or MetaCyc_GHKF_1468_MONOMER or MetaCyc_GHKF_1600_MONOMER or MetaCyc_GHKF_2485_MONOMER or MetaCyc_GHKF_2486_MONOMER or MetaCyc_GHKF_3606_MONOMER.
- 2 H2O + (S)-1-pyrroline-5-carboxylate + NAD(+) ⇌ H(+) + NADH(2-) + L-glutamate in the intracellular. (S)-1-pyrroline-5-carboxylate:NAD+ oxidoreductase (EC 1.5.1.-, 1.5.1.12), encoded by B565_0755.
- H(+) + CoA + N-acetyl-L-glutamate(2-) ⇌ acetyl-CoA(4-) + L-glutamate in the intracellular. acetyl-CoA:L-glutamate N-acetyltransferase (EC 2.1.4.1, 2.3.1.1), encoded by B565_1577 or MetaCyc_GHKF_404_MONOMER or MetaCyc_GHKF_1635_MONOMER.
- succinate(2-) + L-glutamate ⇌ N-(3-carboxylatopropanoyl)-L-glutamate(3-) + H2O in the intracellular. N-succinyl-L-glutamate amidohydrolase (EC 3.5.1.96), encoded by B565_1316 or MetaCyc_GHKF_1371_MONOMER.
- 2 H(+) + NADH(2-) + N-(3-carboxylatopropanoyl)-L-glutamate(3-) ⇌ N-succinyl-L-glutamic 5-semialdehyde(2-) + H2O + NAD(+) in the intracellular. N-succinyl-L-glutamate 5-semialdehyde:NAD+ oxidoreductase (EC 1.2.1.71), encoded by B565_0981 or MetaCyc_GHKF_1021_MONOMER or MetaCyc_GHKF_3047_MONOMER or MetaCyc_GHKF_3955_MONOMER.
- H(+) + H(+) + NADH(2-) + (S)-1-pyrroline-5-carboxylate ⇌ L-proline + NAD(+) in the intracellular. L-Proline:NAD+ 5-oxidoreductase (EC 1.5.1.2, 1.5.99.8), encoded by B565_3515 or B565_0755.
- H(+) + H(+) + NADH(2-) + 1-pyrroline-3-hydroxy-5-carboxylate ⇌ NAD(+) + trans-4-hydroxy-L-proline zwitterion in the intracellular. trans-4-Hydroxy-L-proline:NAD+ 5-oxidoreductase (EC 1.5.1.12, 1.5.1.2), encoded by B565_3515.
- H(+) + H(+) + NADPH + 1-pyrroline-3-hydroxy-5-carboxylate ⇌ NADP(+) + trans-4-hydroxy-L-proline zwitterion in the intracellular. trans-4-Hydroxy-L-proline:NADP+ 5-oxidoreductase (EC 1.5.1.12, 1.5.1.2), encoded by B565_3515.
- H(+) + FADH2 + 1-pyrroline-3-hydroxy-5-carboxylate ⇌ trans-4-hydroxy-L-proline zwitterion + FAD in the intracellular. trans-4-Hydroxy-L-proline:(acceptor) oxidoreductase (EC 1.5.-.-, 1.5.1.12, 1.5.99.8), encoded by B565_3515.
- 2 H(+) + (S)-1-pyrroline-5-carboxylate + NADPH ⇌ L-proline + NADP(+) in the intracellular. L-Proline:NADP+ 5-oxidoreductase (EC 1.5.1.2), encoded by B565_3515 or B565_0755 or MetaCyc_GHKF_3614_MONOMER.
- 2 H2O + NADP(+) + 1-pyrroline-3-hydroxy-5-carboxylate ⇌ H(+) + 4-hydroxy-L-glutamate(1-) + NADPH in the intracellular. L-1-Pyrroline-3-hydroxy-5-carboxylate:NADP+ oxidoreductase (EC 1.5.1.12), encoded by B565_0755.
- 2 H2O + NAD(+) + 1-pyrroline-3-hydroxy-5-carboxylate ⇌ H(+) + NADH(2-) + 4-hydroxy-L-glutamate(1-) in the intracellular. L-1-Pyrroline-3-hydroxy-5-carboxylate:NAD+ oxidoreductase (EC 1.5.1.-, 1.5.1.12), encoded by B565_0755 or MetaCyc_GHKF_787_MONOMER.
- H2O + L-4-hydroxyglutamate semialdehyde + NAD(+) ⇌ 2 H(+) + NADH(2-) + 4-hydroxy-L-glutamate(1-) in the intracellular. L-erythro-4-Hydroxyglutamate:NAD+ oxidoreductase (EC 1.5.1.12, 1.5.99.8), encoded by B565_0755.
- 2 H(+) + NADH(2-) + 4-guanidinobutanoic acid zwitterion ⇌ 4-guanidiniumylbutanal + H2O + NAD(+) in the intracellular. 4-Guanidinobutanal:NAD+ 1-oxidoreductase (EC 1.2.1.54), encoded by B565_3831.
- H2O + L-glutamic 5-semialdehyde zwitterion + NAD(+) ⇌ 2 H(+) + NADH(2-) + L-glutamate in the intracellular. L-Glutamate 5-semialdehyde:NAD+ oxidoreductase (EC 1.5.1.12), encoded by B565_0755.
- ATP + L-glutamate ⇌ L-gamma-glutamyl phosphate(2-) + ADP in the intracellular. ATP:L-glutamate 5-phosphotransferase (EC 2.7.2.11), encoded by B565_3288 or MetaCyc_GHKF_3382_MONOMER.
- H(+) + L-gamma-glutamyl phosphate(2-) + NADPH ⇌ L-glutamic 5-semialdehyde zwitterion + NADP(+) + phosphate in the intracellular. L-glutamate-5-semialdehyde:NADP+ 5-oxidoreductase (phosphorylating) (EC 1.2.1.41), encoded by B565_3287 or MetaCyc_GHKF_3381_MONOMER.
- L-ornithinium(1+) + 2-oxoglutarate ⇌ L-glutamic 5-semialdehyde zwitterion + L-glutamate in the intracellular. L-Ornithine:2-oxo-acid aminotransferase (EC 2.6.1.13), encoded by MetaCyc_GHKF_1019_MONOMER.
- H(+) + H2O + (S)-1-pyrroline-5-carboxylate ⇌ L-glutamic 5-semialdehyde zwitterion in the intracellular. R03314, no gene assigned.
- L-ornithinium(1+) + N-acetyl-L-glutamate(2-) ⇌ N(2)-acetyl-L-ornithine zwitterion + L-glutamate in the intracellular. N2-Acetyl-L-ornithine:L-glutamate N-acetyltransferase (EC 2.3.1.35), encoded by B565_0390.
- H2O + N(2)-acetyl-L-ornithine zwitterion ⇌ L-ornithinium(1+) + acetate in the intracellular. N2-Acetyl-L-ornithine amidohydrolase (EC 3.5.1.14, 3.5.1.16), encoded by B565_0390 or MetaCyc_GHKF_409_MONOMER.
- H(+) + L-citrulline zwitterion + phosphate ⇌ L-ornithinium(1+) + carbamoyl phosphate(2-) in the intracellular. Carbamoyl-phosphate:L-ornithine carbamoyltransferase (EC 2.1.3.3), encoded by B565_0387 or B565_3789 or MetaCyc_GHKF_406_MONOMER or MetaCyc_GHKF_1917_MONOMER or MetaCyc_GHKF_3913_MONOMER.
- H(+) + L-ornithinium(1+) ⇌ putrescine + CO(2) in the intracellular. L-ornithine carboxy-lyase (putrescine-forming) (EC 4.1.1.17), encoded by B565_2942 or B565_3788 or MetaCyc_GHKF_3030_MONOMER or MetaCyc_GHKF_3912_MONOMER.
- 2 H(+) + carbamoyl phosphate(2-) + ADP ⇌ CO(2) + NH4(+) + ATP in the intracellular. ATP:carbamate phosphotransferase (EC 2.7.2.2), encoded by B565_1851 or B565_3790 or MetaCyc_GHKF_1921_MONOMER or MetaCyc_GHKF_3914_MONOMER.
- H(+) + L-argininium(1+) ⇌ CO(2) + agmatinium(2+) in the intracellular. L-arginine carboxy-lyase (agmatine-forming) (EC 4.1.1.19), encoded by B565_1233 or MetaCyc_GHKF_1286_MONOMER.
- H2O + agmatinium(2+) ⇌ N-carbamoylputrescinium(1+) + NH4(+) in the intracellular. Agmatine iminohydrolase (EC 3.5.3.12), encoded by B565_0729.
- H2O + 4-guanidiniumylbutanamide(1+) ⇌ 4-guanidinobutanoic acid zwitterion + NH4(+) in the intracellular. 4-Guanidinobutanamide amidohydrolase (EC 3.5.1.4), encoded by B565_0730 or MetaCyc_GHKF_758_MONOMER.
- 2 H(+) + N(2)-(3-carboxylatopropionyl)-L-arginine(1-) + 2 H2O ⇌ N(2)-succinyl-L-ornithinate(1-) + CO(2) + 2 NH4(+) in the intracellular. N2-succinyl-L-arginine iminohydrolase (decarboxylating) (EC 2.6.1.69, 3.5.3.23), encoded by B565_1037 or MetaCyc_GHKF_1087_MONOMER.
- 3 H(+) + carbamoyl phosphate(2-) + 2 ADP + phosphate ⇌ CO(2) + NH4(+) + H2O + 2 ATP in the intracellular. Carbon-dioxide:ammonia ligase (ADP-forming,carbamate-phosphorylating) (EC 6.3.4.16), encoded by B565_1851 or B565_3790 or MetaCyc_GHKF_1468_MONOMER or MetaCyc_GHKF_3606_MONOMER.
- gamma-L-glutamylputrescinium(1+) + H2O + dioxygen ⇌ gamma-glutamyl-gamma-aminobutyraldehyde + NH4(+) + hydrogen peroxide in the intracellular. R07415 (EC 1.4.3.-), encoded by B565_2857.
- H2O + L-argininium(1+) ⇌ NH4(+) + L-citrulline zwitterion in the intracellular. L-Arginine iminohydrolase (EC 3.5.3.15, 3.5.3.6), encoded by B565_3792 or MetaCyc_GHKF_3915_MONOMER.
- H(+) + diphosphate(3-) + AMP + (N(omega)-L-arginino)succinate(1-) ⇌ L-citrulline zwitterion + ATP + L-aspartate(1-) in the intracellular. L-Citrulline:L-aspartate ligase (AMP-forming) (EC 6.3.4.5), encoded by B565_0386 or MetaCyc_GHKF_405_MONOMER.
- H2O + N-acetyl-L-citrullinate ⇌ L-citrulline zwitterion + acetate in the intracellular. N-acetyl-L-citrulline amidohydrolase (EC 3.5.1.16, 3.5.1.-), encoded by B565_0390 or MetaCyc_GHKF_409_MONOMER.
- 4 H2O + 2 L-citrulline zwitterion + 2 nitric oxide + 3 NADP(+) ⇌ H(+) + 4 dioxygen + 3 NADPH + 2 L-argininium(1+) in the intracellular. L-Arginine,NADPH:oxygen oxidoreductase (nitric-oxide-forming) (EC 1.14.13.165, 1.14.13.39), encoded by B565_3792.
- L-argininium(1+) + fumarate(2-) ⇌ (N(omega)-L-arginino)succinate(1-) in the intracellular. 2-(Nomega-L-arginino)succinate arginine-lyase (fumarate-forming) (EC 4.3.2.1), encoded by B565_0385 or MetaCyc_GHKF_404_MONOMER.
- H(+) + CoA + N(2)-(3-carboxylatopropionyl)-L-arginine(1-) ⇌ L-argininium(1+) + succinyl-CoA(5-) in the intracellular. succinyl-CoA:L-arginine N2-succinyltransferase (EC 2.3.1.109), encoded by B565_0980.
- H2O + L-argininium(1+) ⇌ L-ornithinium(1+) + urea in the intracellular. L-Arginine amidinohydrolase (EC 3.5.3.1), no gene assigned.
- hydrogen peroxide + propane-1,3-diamine + 4-ammoniobutanal ⇌ spermidine(3+) + H2O + dioxygen in the intracellular. spermidine:(acceptor) oxidoreductase (EC 1.5.3.14, 1.5.99.6), encoded by B565_1361.
- AH2 + propane-1,3-diamine + 4-ammoniobutanal ⇌ spermidine(3+) + H2O + an oxidized electron acceptor in the intracellular. Spermidine:(acceptor) oxidoreductase (EC 1.5.99.6), encoded by B565_1361.
- H(+) + AH2 + (S)-1-pyrroline-5-carboxylate ⇌ L-proline + an oxidized electron acceptor in the intracellular. L-proline:(acceptor) oxidoreductase (EC 1.5.99.8), encoded by B565_0755 or B565_3515 or MetaCyc_GHKF_787_MONOMER.
- H(+) + creatinine + H2O ⇌ NH4(+) + N-methylhydantoin in the intracellular. Creatinine iminohydrolase (EC 3.5.4.1, 3.5.4.21), encoded by B565_3987.
- H2O + NADP(+) + L-glutamate ⇌ H(+) + NH4(+) + 2-oxoglutarate + NADPH in the intracellular. L-Glutamate:NADP+ oxidoreductase (deaminating) (EC 1.4.1.13, 1.4.1.2, 1.4.1.3, 1.4.1.4), encoded by B565_1958 or B565_2406 or B565_2407 or MetaCyc_GHKF_2485_MONOMER or MetaCyc_GHKF_2486_MONOMER.
- N(2)-succinyl-L-ornithinate(1-) + 2-oxoglutarate ⇌ N-succinyl-L-glutamic 5-semialdehyde(2-) + L-glutamate in the intracellular. N2-succinyl-L-ornithine:2-oxoglutarate 5-aminotransferase (EC 2.6.1.81), encoded by MetaCyc_GHKF_1019_MONOMER.
- putrescine + pyruvate ⇌ L-alanine zwitterion + 4-ammoniobutanal in the intracellular. putrescine:pyruvate aminotransferase (EC 2.6.1.-), encoded by B565_0130.
- H2O + 4-ammoniobutanal + NAD(+) ⇌ 2 H(+) + NADH(2-) + 4-aminobutanoate in the intracellular. 4-aminobutanal:NAD+ 1-oxidoreductase (EC 1.2.1.-, 1.2.1.19, 1.2.1.3), encoded by B565_3831 or B565_1619 or B565_2959.
- H2O + 4-ammoniobutanal + NADP(+) ⇌ 2 H(+) + 4-aminobutanoate + NADPH in the intracellular. 4-Aminobutyraldehyde:NAD+ oxidoreductase (EC 1.2.1.3), encoded by B565_2959.
- 2 H(+) + NADH(2-) + 4-acetamidobutanoate ⇌ 4-acetamidobutanal + H2O + NAD(+) in the intracellular. N4-Acetylaminobutanal:NAD+ oxidoreductase (EC 1.2.1.3), encoded by B565_2959 or MetaCyc_GHKF_3047_MONOMER or MetaCyc_GHKF_3955_MONOMER.
- ATP + N-acetyl-L-glutamate(2-) ⇌ N-acetyl-L-gamma-glutamyl phosphate(3-) + ADP in the intracellular. ATP:N-acetyl-L-glutamate 5-phosphotransferase (EC 2.7.2.8), encoded by B565_0388 or MetaCyc_GHKF_407_MONOMER.
- pyruvate + glyoxylate ⇌ D-4-hydroxy-2-oxoglutarate in the intracellular. D-4-Hydroxy-2-oxoglutarate glyoxylate-lyase (EC 4.1.1.3, 4.1.2.14, 4.1.3.16), encoded by B565_0163 or B565_2107.

Genes: B565_1851, B565_3790, MetaCyc_GHKF_1921_MONOMER, MetaCyc_GHKF_3914_MONOMER, B565_0386, MetaCyc_GHKF_405_MONOMER, B565_0385, MetaCyc_GHKF_404_MONOMER, B565_1958, B565_2406, B565_2407, MetaCyc_GHKF_2028_MONOMER, B565_0129, B565_3816, B565_0868, MetaCyc_GHKF_137_MONOMER, MetaCyc_GHKF_3940_MONOMER, MetaCyc_GHKF_1468_MONOMER, MetaCyc_GHKF_1600_MONOMER, MetaCyc_GHKF_2485_MONOMER, MetaCyc_GHKF_2486_MONOMER, MetaCyc_GHKF_3606_MONOMER, B565_0755, MetaCyc_GHKF_787_MONOMER, B565_0387, B565_3789, MetaCyc_GHKF_406_MONOMER, MetaCyc_GHKF_1917_MONOMER, MetaCyc_GHKF_3913_MONOMER, B565_1577, MetaCyc_GHKF_1635_MONOMER, B565_0388, MetaCyc_GHKF_407_MONOMER, B565_0389, MetaCyc_GHKF_408_MONOMER, B565_0979, MetaCyc_GHKF_1019_MONOMER, MetaCyc_GHKF_1747_MONOMER, B565_0390, MetaCyc_GHKF_409_MONOMER, B565_3515, MetaCyc_GHKF_3614_MONOMER, B565_0163, B565_2107, B565_3831, B565_0730, MetaCyc_GHKF_758_MONOMER, B565_1233, MetaCyc_GHKF_1286_MONOMER, B565_0729, B565_0980, B565_1037, MetaCyc_GHKF_1087_MONOMER, B565_0981, MetaCyc_GHKF_1021_MONOMER, MetaCyc_GHKF_3047_MONOMER, MetaCyc_GHKF_3955_MONOMER, B565_1316, MetaCyc_GHKF_1371_MONOMER, B565_2942, B565_3788, MetaCyc_GHKF_3030_MONOMER, MetaCyc_GHKF_3912_MONOMER, B565_3288, MetaCyc_GHKF_3382_MONOMER, B565_3287, MetaCyc_GHKF_3381_MONOMER, B565_2857, B565_0130, B565_1619, B565_2959, B565_3792, MetaCyc_GHKF_3915_MONOMER, B565_1361, B565_3987